Primary bile acid biosynthesis in an organism or community that the file does not name
Subsystem of BPE_RA12 (Devlin-Moyer/macaw), a genome-scale metabolic model of an organism or community that the file does not name. It holds 4 reactions and 1 gene.

reaction | equation | compartment | EC | gene rule | PMID
R02797: Taurocholate amidohydrolase | H2O + Taurocholate <-> Taurine + Cholic acid | system | 3.5.1.24 | BP0474 | -
R05835: Glycocholate amidohydrolase | H2O + Glycocholate <-> Glycine + Cholic acid | system | 3.5.1.24 | BP0474 | -
R03975: Glycochenodeoxycholate amidohydrolase | H2O + Glycochenodeoxycholate -> Glycine + Chenodeoxycholate | system | 3.5.1.24 | BP0474 | -
R03977: chenodeoxycholoyltaurine amidohydrolase | H2O + Taurochenodeoxycholate -> Taurine + Chenodeoxycholate | system | 3.5.1.24, 3.5.1.74 | BP0474 | -